GCA_000828055.2 (dienerlab/2026_strain_course): methylglyoxal degradation III
Organism: an organism or community that the file does not name
27 reactions and 20 genes.

1. Glycerol:NAD+ oxidoreductase (rxn00763_c0), EC 1.1.1.1
   NAD + Glycerol ⇌ H+ + NADH + D-Glyceraldehyde  (cytosol)
   Genes: CP010523_2_1325 or CP010523_2_1365 or CP010523_2_1997 or CP010523_2_2268 or CP010523_2_2275 or CP010523_2_2368 or CP010523_2_2886 or CP010523_2_3083 or CP010523_2_3166 or CP010523_2_3529 or CP010523_2_4158 or CP010523_2_4500 or CP010523_2_5005 or CP010523_2_615 or CP010523_2_696 or CP010523_2_944

2. Glycerol:NADP+ oxidoreductase (rxn00765_c0), EC 1.1.1.21
   NADP + Glycerol ⇌ H+ + NADPH + D-Glyceraldehyde  (cytosol)
   Genes: CP010523_2_1325 or CP010523_2_1365 or CP010523_2_1997 or CP010523_2_2886 or CP010523_2_3083 or CP010523_2_3529 or CP010523_2_4158 or CP010523_2_4500 or CP010523_2_4562 or CP010523_2_5005 or CP010523_2_615 or CP010523_2_696 or CP010523_2_697 or CP010523_2_74 or CP010523_2_894 or CP010523_2_944

3. Xylitol:NADP+ oxidoreductase (rxn01043_c0), EC 1.1.1.21
   NADP + Xylitol ⇌ H+ + NADPH + Xylose  (cytosol)
   Genes: CP010523_2_1365 or CP010523_2_2886 or CP010523_2_3083 or CP010523_2_3529 or CP010523_2_4158 or CP010523_2_696 or CP010523_2_697

4. L-Arabitol:NAD+ 1-oxidoreductase (rxn01290_c0), EC 1.1.1.21
   NAD + L-Lyxitol ⇌ H+ + NADH + L-Arabinose  (cytosol)
   Genes: CP010523_2_1365 or CP010523_2_2886 or CP010523_2_3083 or CP010523_2_3529 or CP010523_2_4158 or CP010523_2_696 or CP010523_2_697

5. L-Arabitol:NADP+ 1-oxidoreductase (rxn01291_c0), EC 1.1.1.21
   NADP + L-Lyxitol ⇌ H+ + NADPH + L-Arabinose  (cytosol)
   Genes: CP010523_2_1365 or CP010523_2_2886 or CP010523_2_3083 or CP010523_2_3529 or CP010523_2_4158 or CP010523_2_696 or CP010523_2_697

6. D-Glucitol:NADP+ 1-oxidoreductase (rxn01310_c0), EC 1.1.1.21
   NADP + Sorbitol ⇌ H+ + D-Glucose + NADPH  (cytosol)
   Genes: CP010523_2_1365 or CP010523_2_2886 or CP010523_2_3083 or CP010523_2_3529 or CP010523_2_4158 or CP010523_2_696 or CP010523_2_697

7. Propane-1,2-diol:NAD+ 1-oxidoreductase (rxn01879_c0), EC 1.1.1.21
   NADP + 1,2-Propanediol ⇌ H+ + NADPH + Lactaldehyde  (cytosol)
   Genes: CP010523_2_1365 or CP010523_2_2886 or CP010523_2_3083 or CP010523_2_3529 or CP010523_2_4158 or CP010523_2_4562 or CP010523_2_696 or CP010523_2_697 or CP010523_2_74

8. Lactaldehyde:NAD+ 1-oxidoreductase (rxn01835_c0), EC 1.1.1.21
   NAD + Lactaldehyde ⇌ H+ + NADH + 2-Oxopropanal  (cytosol)
   Genes: CP010523_2_1365 or CP010523_2_2886 or CP010523_2_3083 or CP010523_2_3529 or CP010523_2_4158 or CP010523_2_696 or CP010523_2_697

9. (R)-Lactaldehyde:NAD+ oxidoreductase (rxn01831_c0), EC 1.1.1.21
   NAD + D-Lactaldehyde ⇌ H+ + NADH + 2-Oxopropanal  (cytosol)
   Genes: CP010523_2_1365 or CP010523_2_2886 or CP010523_2_3083 or CP010523_2_3529 or CP010523_2_4158 or CP010523_2_696 or CP010523_2_697

10. aldose reductase (methylglyoxal) (rxn01832_c0), EC 1.1.1.21
   H+ + NADPH + 2-Oxopropanal ⇌ NADP + Acetol  (cytosol)
   Genes: CP010523_2_1365 or CP010523_2_2886 or CP010523_2_3083 or CP010523_2_3529 or CP010523_2_4158 or CP010523_2_696 or CP010523_2_697

11. Lactaldehyde:NAD+ 1-oxidoreductase (rxn15341_c0), EC 1.1.1.21
   NAD + L-Lactaldehyde ⇌ H+ + NADH + 2-Oxopropanal  (cytosol)
   Genes: CP010523_2_1365 or CP010523_2_2886 or CP010523_2_3083 or CP010523_2_3529 or CP010523_2_4158 or CP010523_2_696 or CP010523_2_697

12. Alditol:NAD+ 1-oxidoreductase (rxn06252_c0), EC 1.1.1.21
   NAD + Alditol ⇌ H+ + NADH + Aldose  (cytosol)
   Genes: CP010523_2_1365 or CP010523_2_2886 or CP010523_2_3083 or CP010523_2_3529 or CP010523_2_4158 or CP010523_2_696 or CP010523_2_697

13. Alditol:NADP+ 1-oxidoreductase (rxn06253_c0), EC 1.1.1.21
   NADP + Alditol ⇌ H+ + NADPH + Aldose  (cytosol)
   Genes: CP010523_2_1365 or CP010523_2_2886 or CP010523_2_3083 or CP010523_2_3529 or CP010523_2_4158 or CP010523_2_696 or CP010523_2_697

14. galactitol:NAD+ 1-oxidoreductase (rxn11551_c0), EC 1.1.1.21
   H+ + NADH + Galactose ⇌ NAD + Dulcose  (cytosol)
   Genes: CP010523_2_1365 or CP010523_2_2886 or CP010523_2_3083 or CP010523_2_3529 or CP010523_2_4158 or CP010523_2_696 or CP010523_2_697

15. galactitol:NADP+ 1-oxidoreductase (rxn11552_c0), EC 1.1.1.21
   H+ + NADPH + Galactose ⇌ NADP + Dulcose  (cytosol)
   Genes: CP010523_2_1365 or CP010523_2_2886 or CP010523_2_3083 or CP010523_2_3529 or CP010523_2_4158 or CP010523_2_696 or CP010523_2_697

16. galactitol:NAD+ 1-oxidoreductase (rxn15122_c0), EC 1.1.1.21
   H+ + NADH + beta D-Galactose ⇌ NAD + Dulcose  (cytosol)
   Genes: CP010523_2_1365 or CP010523_2_2886 or CP010523_2_3083 or CP010523_2_3529 or CP010523_2_4158 or CP010523_2_696 or CP010523_2_697

17. galactitol:NAD+ 1-oxidoreductase (rxn15123_c0), EC 1.1.1.21
   H+ + NADH + alpha-D-Galactose ⇌ NAD + Dulcose  (cytosol)
   Genes: CP010523_2_1365 or CP010523_2_2886 or CP010523_2_3083 or CP010523_2_3529 or CP010523_2_4158 or CP010523_2_696 or CP010523_2_697

18. galactitol:NADP+ 1-oxidoreductase (rxn15126_c0), EC 1.1.1.21
   H+ + NADPH + beta D-Galactose ⇌ NADP + Dulcose  (cytosol)
   Genes: CP010523_2_1365 or CP010523_2_2886 or CP010523_2_3083 or CP010523_2_3529 or CP010523_2_4158 or CP010523_2_696 or CP010523_2_697

19. galactitol:NADP+ 1-oxidoreductase (rxn15127_c0), EC 1.1.1.21
   H+ + NADPH + alpha-D-Galactose ⇌ NADP + Dulcose  (cytosol)
   Genes: CP010523_2_1365 or CP010523_2_2886 or CP010523_2_3083 or CP010523_2_3529 or CP010523_2_4158 or CP010523_2_696 or CP010523_2_697

20. xylitol:NADP+ oxidoreductase (rxn15189_c0), EC 1.1.1.21
   NADP + Xylitol ⇌ H+ + NADPH + alpha-D-Xylose  (cytosol)
   Genes: CP010523_2_1365 or CP010523_2_2886 or CP010523_2_3083 or CP010523_2_3529 or CP010523_2_4158 or CP010523_2_696 or CP010523_2_697

21. xylitol:NADP+ oxidoreductase (rxn15190_c0), EC 1.1.1.21
   NADP + Xylitol ⇌ H+ + NADPH + beta-D-Xylose  (cytosol)
   Genes: CP010523_2_1365 or CP010523_2_2886 or CP010523_2_3083 or CP010523_2_3529 or CP010523_2_4158 or CP010523_2_696 or CP010523_2_697

22. L-Arabitol:NAD+ 1-oxidoreductase (rxn15238_c0), EC 1.1.1.21
   NAD + L-Lyxitol ⇌ H+ + NADH + beta-L-Arabinose  (cytosol)
   Genes: CP010523_2_1365 or CP010523_2_2886 or CP010523_2_3083 or CP010523_2_3529 or CP010523_2_4158 or CP010523_2_696 or CP010523_2_697

23. L-Arabitol:NADP+ 1-oxidoreductase (rxn15240_c0), EC 1.1.1.21
   NADP + L-Lyxitol ⇌ H+ + NADPH + beta-L-Arabinose  (cytosol)
   Genes: CP010523_2_1365 or CP010523_2_2886 or CP010523_2_3083 or CP010523_2_3529 or CP010523_2_4158 or CP010523_2_696 or CP010523_2_697

24. L-Arabitol:NAD+ 1-oxidoreductase (rxn15239_c0), EC 1.1.1.21
   NAD + L-Lyxitol ⇌ H+ + NADH + alpha-L-Arabinose  (cytosol)
   Genes: CP010523_2_1365 or CP010523_2_2886 or CP010523_2_3083 or CP010523_2_3529 or CP010523_2_4158 or CP010523_2_696 or CP010523_2_697

25. L-Arabitol:NADP+ 1-oxidoreductase (rxn15241_c0), EC 1.1.1.21
   NADP + L-Lyxitol ⇌ H+ + NADPH + alpha-L-Arabinose  (cytosol)
   Genes: CP010523_2_1365 or CP010523_2_2886 or CP010523_2_3083 or CP010523_2_3529 or CP010523_2_4158 or CP010523_2_696 or CP010523_2_697

26. Propane-1,2-diol:NAD+ 1-oxidoreductase (rxn15345_c0), EC 1.1.1.21
   NADP + (2S)-propane-1,2-diol ⇌ H+ + NADPH + L-Lactaldehyde  (cytosol)
   Genes: CP010523_2_1365 or CP010523_2_2886 or CP010523_2_3083 or CP010523_2_3529 or CP010523_2_4158 or CP010523_2_4562 or CP010523_2_696 or CP010523_2_697 or CP010523_2_74

27. Propane-1,2-diol:NAD+ 1-oxidoreductase (rxn15346_c0), EC 1.1.1.21
   NADP + (R)-1,2-Propanediol ⇌ H+ + NADPH + D-Lactaldehyde  (cytosol)
   Genes: CP010523_2_1365 or CP010523_2_2886 or CP010523_2_3083 or CP010523_2_3529 or CP010523_2_4158 or CP010523_2_696 or CP010523_2_697

Genes: CP010523_2_1325, CP010523_2_1365, CP010523_2_1997, CP010523_2_2268, CP010523_2_2275, CP010523_2_2368, CP010523_2_2886, CP010523_2_3083, CP010523_2_3166, CP010523_2_3529, CP010523_2_4158, CP010523_2_4500, CP010523_2_5005, CP010523_2_615, CP010523_2_696, CP010523_2_944, CP010523_2_4562, CP010523_2_697, CP010523_2_74, CP010523_2_894